# Biosynthesis of secondary metabolites - Escherichia coli O83:H1 NRG 857C (AIEC) (part 1 of 3)
KEGG pathway eln01110
Organism: Escherichia coli O83:H1 NRG 857C (AIEC) (Prokaryotes > Bacteria > Enterobacteria > Escherichia)
Derived from the reference map by orthology, which does not show that the pathway is active here.
Class: Pathway map

Heme biosynthesis, plants and bacteria, glutamate => heme (module M00121, complete in this genome)
1) L-Glutamate <=> L-Glutamyl-tRNA(Glu). tRNA(Glu) + L-Glutamate + ATP <=> L-Glutamyl-tRNA(Glu) + Diphosphate + AMP (R05578, EC 6.1.1.17). Catalysed by glutamyl-tRNA synthetase: gltX (NRG857_12045).
2) L-Glutamyl-tRNA(Glu) <=> (S)-4-Amino-5-oxopentanoate. L-Glutamyl-tRNA(Glu) + NADPH + H+ <=> (S)-4-Amino-5-oxopentanoate + tRNA(Glu) + NADP+ (R04109, EC 1.2.1.70). Catalysed by glutamyl-tRNA reductase: hemA (NRG857_06195).
3) (S)-4-Amino-5-oxopentanoate <=> 5-Aminolevulinate. 5-Aminolevulinate <=> (S)-4-Amino-5-oxopentanoate (R02272, EC 5.4.3.8). Catalysed by glutamate-1-semialdehyde 2,1-aminomutase: NRG857_00800.
4) 5-Aminolevulinate <=> Porphobilinogen. 2 5-Aminolevulinate <=> Porphobilinogen + 2 H2O (R00036, EC 4.2.1.24). Catalysed by porphobilinogen synthase: NRG857_01735.
5) Porphobilinogen <=> Hydroxymethylbilane. 4 Porphobilinogen + H2O <=> Hydroxymethylbilane + 4 Ammonia (R00084, EC 2.5.1.61). Catalysed by hydroxymethylbilane synthase: hemC (NRG857_18885).
6) Hydroxymethylbilane <=> Uroporphyrinogen III. Hydroxymethylbilane <=> Uroporphyrinogen III + H2O (R03165, EC 4.2.1.75). Catalysed by uroporphyrinogen-III synthase: hemD (NRG857_18880).
7) Uroporphyrinogen III <=> Coproporphyrinogen III. Uroporphyrinogen III <=> Coproporphyrinogen III + 4 CO2 (R03197, EC 4.1.1.37). Catalysed by uroporphyrinogen decarboxylase: hemE (NRG857_19945).
8) Coproporphyrinogen III <=> Protoporphyrinogen IX. Coproporphyrinogen III + Oxygen <=> Protoporphyrinogen IX + 2 CO2 + 2 H2O (R03220, EC 1.3.3.3). Catalysed by coproporphyrinogen III oxidase: NRG857_12200. Alternatively: Coproporphyrinogen III + 2 S-Adenosyl-L-methionine <=> Protoporphyrinogen IX + 2 CO2 + 2 L-Methionine + 2 5'-Deoxyadenosine (R06895, EC 1.3.98.3). Catalysed by oxygen-independent coproporphyrinogen III oxidase: NRG857_19280, NRG857_19320.
9) Protoporphyrinogen IX <=> Protoporphyrin. Protoporphyrinogen IX + 3 Quinone <=> Protoporphyrin + 3 Hydroquinone (R09489, EC 1.3.5.3). Catalysed by menaquinone-dependent protoporphyrinogen oxidase: hemG (NRG857_19220).
10) Protoporphyrin <=> Heme. Protoporphyrin + Fe2+ <=> Heme + 2 H+ (R00310, EC 4.98.1.1). Catalysed by protoporphyrin/coproporphyrin ferrochelatase: hemH (NRG857_02250).

Valine/isoleucine biosynthesis, pyruvate => valine / 2-oxobutanoate => isoleucine (module M00019, complete in this genome)
1) Pyruvate <=> (S)-2-Acetolactate. (S)-2-Acetolactate + CO2 <=> 2 Pyruvate (R00226, EC 2.2.1.6). Catalysed by acetolactate synthase I/II/III large subunit: NRG857_00400, NRG857_18310, NRG857_18720; acetolactate synthase I/III small subunit: ilvH (NRG857_00405), NRG857_18305; acetolactate synthase II small subunit: ilvM (NRG857_18725).
2) (S)-2-Acetolactate <=> 3-Hydroxy-3-methyl-2-oxobutanoic acid (R05071, EC 1.1.1.86). Catalysed by ketol-acid reductoisomerase: NRG857_18750.
3) 3-Hydroxy-3-methyl-2-oxobutanoic acid <=> (R)-2,3-Dihydroxy-3-methylbutanoate. (R)-2,3-Dihydroxy-3-methylbutanoate + NADP+ <=> 3-Hydroxy-3-methyl-2-oxobutanoic acid + NADPH + H+ (R04440, EC 1.1.1.86). Catalysed by ketol-acid reductoisomerase: NRG857_18750.
* Alternative to steps 2-3: (S)-2-Acetolactate => (R)-2,3-Dihydroxy-3-methylbutanoate. (R)-2,3-Dihydroxy-3-methylbutanoate + NADP+ <=> (S)-2-Acetolactate + NADPH + H+ (R04439, EC 1.1.1.86). Catalysed by ketol-acid reductoisomerase: NRG857_18750.
4) (R)-2,3-Dihydroxy-3-methylbutanoate <=> 3-Methyl-2-oxobutanoic acid. (R)-2,3-Dihydroxy-3-methylbutanoate <=> 3-Methyl-2-oxobutanoic acid + H2O (R04441, EC 4.2.1.9). Catalysed by dihydroxy-acid dehydratase: NRG857_18735.
5) 3-Methyl-2-oxobutanoic acid <=> L-Valine. L-Valine + 2-Oxoglutarate <=> 3-Methyl-2-oxobutanoic acid + L-Glutamate (R01214, EC 2.6.1.42). Catalysed by branched-chain amino acid aminotransferase: NRG857_18730.
6) New starting compound: 2-Oxobutanoate <=> (S)-2-Aceto-2-hydroxybutanoate. Pyruvate + 2-Oxobutanoate <=> (S)-2-Aceto-2-hydroxybutanoate + CO2 (R08648, EC 2.2.1.6). Catalysed by acetolactate synthase I/II/III large subunit: NRG857_00400, NRG857_18310, NRG857_18720; acetolactate synthase I/III small subunit: ilvH, NRG857_18305; acetolactate synthase II small subunit: ilvM.
7) (S)-2-Aceto-2-hydroxybutanoate <=> (R)-3-Hydroxy-3-methyl-2-oxopentanoate (R05069, EC 1.1.1.86). Catalysed by ketol-acid reductoisomerase: NRG857_18750.
8) (R)-3-Hydroxy-3-methyl-2-oxopentanoate <=> (R)-2,3-Dihydroxy-3-methylpentanoate. (R)-2,3-Dihydroxy-3-methylpentanoate + NADP+ <=> (R)-3-Hydroxy-3-methyl-2-oxopentanoate + NADPH + H+ (R05068, EC 1.1.1.86). Catalysed by ketol-acid reductoisomerase: NRG857_18750.
9) (R)-2,3-Dihydroxy-3-methylpentanoate <=> (S)-3-Methyl-2-oxopentanoic acid. (R)-2,3-Dihydroxy-3-methylpentanoate <=> (S)-3-Methyl-2-oxopentanoic acid + H2O (R05070, EC 4.2.1.9). Catalysed by dihydroxy-acid dehydratase: NRG857_18735.
10) (S)-3-Methyl-2-oxopentanoic acid <=> L-Isoleucine. L-Isoleucine + 2-Oxoglutarate <=> (S)-3-Methyl-2-oxopentanoic acid + L-Glutamate (R02199, EC 2.6.1.42). Catalysed by branched-chain amino acid aminotransferase: NRG857_18730.

Histidine biosynthesis, PRPP => histidine (module M00026, complete in this genome)
1) 5-Phospho-alpha-D-ribose 1-diphosphate <=> 1-(5-Phospho-D-ribosyl)-ATP. 1-(5-Phospho-D-ribosyl)-ATP + Diphosphate <=> ATP + 5-Phospho-alpha-D-ribose 1-diphosphate (R01071, EC 2.4.2.17). Catalysed by ATP phosphoribosyltransferase: hisG (NRG857_10295).
2) 1-(5-Phospho-D-ribosyl)-ATP <=> Phosphoribosyl-AMP. 1-(5-Phospho-D-ribosyl)-ATP + H2O <=> Phosphoribosyl-AMP + Diphosphate (R04035, EC 3.6.1.31). Catalysed by phosphoribosyl-AMP cyclohydrolase / phosphoribosyl-ATP pyrophosphohydrolase: NRG857_10330.
3) Phosphoribosyl-AMP <=> 5-(5-Phospho-D-ribosylaminoformimino)-1-(5-phosphoribosyl)-imidazole-4-carboxamide. Phosphoribosyl-AMP + H2O <=> 5-(5-Phospho-D-ribosylaminoformimino)-1-(5-phosphoribosyl)-imidazole-4-carboxamide (R04037, EC 3.5.4.19). Catalysed by phosphoribosyl-AMP cyclohydrolase / phosphoribosyl-ATP pyrophosphohydrolase: NRG857_10330.
4) 5-(5-Phospho-D-ribosylaminoformimino)-1-(5-phosphoribosyl)-imidazole-4-carboxamide <=> N-(5'-Phospho-D-1'-ribulosylformimino)-5-amino-1-(5''-phospho-D-ribosyl)-4-imidazolecarboxamide (R04640, EC 5.3.1.16). Catalysed by phosphoribosylformimino-5-aminoimidazole carboxamide ribotide isomerase: NRG857_10320.
5) N-(5'-Phospho-D-1'-ribulosylformimino)-5-amino-1-(5''-phospho-D-ribosyl)-4-imidazolecarboxamide <=> D-erythro-1-(Imidazol-4-yl)glycerol 3-phosphate. N-(5'-Phospho-D-1'-ribulosylformimino)-5-amino-1-(5''-phospho-D-ribosyl)-4-imidazolecarboxamide + L-Glutamine <=> D-erythro-1-(Imidazol-4-yl)glycerol 3-phosphate + 1-(5'-Phosphoribosyl)-5-amino-4-imidazolecarboxamide + L-Glutamate (R04558, EC 4.3.2.10). Catalysed by imidazole glycerol-phosphate synthase subunit HisF: NRG857_10325; imidazole glycerol-phosphate synthase subunit HisH: hisH (NRG857_10315).
6) D-erythro-1-(Imidazol-4-yl)glycerol 3-phosphate <=> 3-(Imidazol-4-yl)-2-oxopropyl phosphate. D-erythro-1-(Imidazol-4-yl)glycerol 3-phosphate <=> 3-(Imidazol-4-yl)-2-oxopropyl phosphate + H2O (R03457, EC 4.2.1.19). Catalysed by imidazoleglycerol-phosphate dehydratase / histidinol-phosphatase: NRG857_10310.
7) 3-(Imidazol-4-yl)-2-oxopropyl phosphate <=> L-Histidinol phosphate. L-Histidinol phosphate + 2-Oxoglutarate <=> 3-(Imidazol-4-yl)-2-oxopropyl phosphate + L-Glutamate (R03243, EC 2.6.1.9). Catalysed by histidinol-phosphate aminotransferase: NRG857_10305.
8) L-Histidinol phosphate <=> L-Histidinol. L-Histidinol phosphate + H2O <=> L-Histidinol + Orthophosphate (R03013, EC 3.1.3.15). Catalysed by imidazoleglycerol-phosphate dehydratase / histidinol-phosphatase: NRG857_10310.
9) L-Histidinol <=> L-Histidinal. L-Histidinol + NAD+ <=> L-Histidinal + NADH + H+ (R03012, EC 1.1.1.23). Catalysed by histidinol dehydrogenase: hisD (NRG857_10300).
10) L-Histidinal <=> L-Histidine. L-Histidinal + H2O + NAD+ <=> L-Histidine + NADH + H+ (R01163, EC 1.1.1.23). Catalysed by histidinol dehydrogenase: hisD.

Riboflavin biosynthesis, plants and bacteria, GTP => riboflavin/FMN/FAD (module M00125, complete in this genome)
1) GTP <=> 2,5-Diamino-6-(5-phospho-D-ribosylamino)pyrimidin-4(3H)-one. GTP + 4 H2O <=> Formate + 2,5-Diamino-6-(5-phospho-D-ribosylamino)pyrimidin-4(3H)-one + 2 Orthophosphate (R00425, EC 3.5.4.25). Catalysed by GTP cyclohydrolase II: ribA (NRG857_06565).
2) 2,5-Diamino-6-(5-phospho-D-ribosylamino)pyrimidin-4(3H)-one <=> 5-Amino-6-(5'-phosphoribosylamino)uracil. 2,5-Diamino-6-(5-phospho-D-ribosylamino)pyrimidin-4(3H)-one + H2O <=> 5-Amino-6-(5'-phosphoribosylamino)uracil + Ammonia (R03459, EC 3.5.4.26). Catalysed by diaminohydroxyphosphoribosylaminopyrimidine deaminase / 5-amino-6-(5-phosphoribosylamino)uracil reductase: ribD (NRG857_01945).
3) 5-Amino-6-(5'-phosphoribosylamino)uracil <=> 5-Amino-6-(5'-phospho-D-ribitylamino)uracil. 5-Amino-6-(5'-phospho-D-ribitylamino)uracil + NADP+ <=> 5-Amino-6-(5'-phosphoribosylamino)uracil + NADPH + H+ (R03458, EC 1.1.1.193). Catalysed by diaminohydroxyphosphoribosylaminopyrimidine deaminase / 5-amino-6-(5-phosphoribosylamino)uracil reductase: ribD.
4) 5-Amino-6-(5'-phospho-D-ribitylamino)uracil <=> 5-Amino-6-(1-D-ribitylamino)uracil. 5-Amino-6-(5'-phospho-D-ribitylamino)uracil + H2O <=> 5-Amino-6-(1-D-ribitylamino)uracil + Orthophosphate (R07280, EC 3.1.3.104). Catalysed by FMN hydrolase / 5-amino-6-(5-phospho-D-ribitylamino)uracil phosphatase: NRG857_03800; FMN hydrolase / 5-amino-6-(5-phospho-D-ribitylamino)uracil phosphatase: NRG857_18920.
5) New starting compound: D-Ribulose 5-phosphate <=> L-3,4-Dihydroxybutan-2-one 4-phosphate. D-Ribulose 5-phosphate <=> L-3,4-Dihydroxybutan-2-one 4-phosphate + Formate (R07281, EC 4.1.99.12). Catalysed by 3,4-dihydroxy 2-butanone 4-phosphate synthase: ribB (NRG857_15175).
6) 5-Amino-6-(1-D-ribitylamino)uracil + L-3,4-Dihydroxybutan-2-one 4-phosphate <=> 6,7-Dimethyl-8-(D-ribityl)lumazine. 5-Amino-6-(1-D-ribitylamino)uracil + L-3,4-Dihydroxybutan-2-one 4-phosphate <=> 6,7-Dimethyl-8-(D-ribityl)lumazine + 2 H2O + Orthophosphate (R04457, EC 2.5.1.78). Catalysed by 6,7-dimethyl-8-ribityllumazine synthase: ribH (NRG857_01950).
7) 6,7-Dimethyl-8-(D-ribityl)lumazine <=> Riboflavin. 2 6,7-Dimethyl-8-(D-ribityl)lumazine <=> Riboflavin + 5-Amino-6-(1-D-ribitylamino)uracil (R00066, EC 2.5.1.9). Catalysed by riboflavin synthase: NRG857_08335.
8) Riboflavin <=> FMN. ATP + Riboflavin <=> ADP + FMN (R00549, EC 2.7.1.26). Catalysed by riboflavin kinase / FMN adenylyltransferase: NRG857_00120.
9) FMN <=> FAD. ATP + FMN <=> Diphosphate + FAD (R00161, EC 2.7.7.2). Catalysed by riboflavin kinase / FMN adenylyltransferase: NRG857_00120.

Menaquinone biosynthesis, chorismate (+ polyprenyl-PP) => menaquinol (module M00116, complete in this genome)
1) Chorismate <=> Isochorismate (R01717, EC 5.4.4.2). Catalysed by isochorismate synthase: NRG857_02690; menaquinone-specific isochorismate synthase: NRG857_11490.
2) Isochorismate <=> 2-Succinyl-5-enolpyruvyl-6-hydroxy-3-cyclohexene-1-carboxylate. Isochorismate + 2-Oxoglutarate <=> 2-Succinyl-5-enolpyruvyl-6-hydroxy-3-cyclohexene-1-carboxylate + CO2 (R08165, EC 2.2.1.9). Catalysed by 2-succinyl-5-enolpyruvyl-6-hydroxy-3-cyclohexene-1-carboxylate synthase: NRG857_11485.
3) 2-Succinyl-5-enolpyruvyl-6-hydroxy-3-cyclohexene-1-carboxylate <=> (1R,6R)-6-Hydroxy-2-succinylcyclohexa-2,4-diene-1-carboxylate. 2-Succinyl-5-enolpyruvyl-6-hydroxy-3-cyclohexene-1-carboxylate <=> (1R,6R)-6-Hydroxy-2-succinylcyclohexa-2,4-diene-1-carboxylate + Pyruvate (R08166, EC 4.2.99.20). Catalysed by 2-succinyl-6-hydroxy-2,4-cyclohexadiene-1-carboxylate synthase: NRG857_11480.
4) (1R,6R)-6-Hydroxy-2-succinylcyclohexa-2,4-diene-1-carboxylate <=> 2-Succinylbenzoate. 2-Succinylbenzoate + H2O <=> (1R,6R)-6-Hydroxy-2-succinylcyclohexa-2,4-diene-1-carboxylate (R04031, EC 4.2.1.113). Catalysed by o-succinylbenzoate synthase: NRG857_11470.
5) 2-Succinylbenzoate <=> 2-Succinylbenzoyl-CoA. ATP + 2-Succinylbenzoate + CoA <=> AMP + Diphosphate + 2-Succinylbenzoyl-CoA (R04030, EC 6.2.1.26). Catalysed by o-succinylbenzoate---CoA ligase: NRG857_11465.
6) 2-Succinylbenzoyl-CoA <=> 1,4-Dihydroxy-2-naphthoyl-CoA. 2-Succinylbenzoyl-CoA <=> 1,4-Dihydroxy-2-naphthoyl-CoA + H2O (R07263, EC 4.1.3.36). Catalysed by naphthoate synthase: NRG857_11475.
7) 1,4-Dihydroxy-2-naphthoyl-CoA <=> 1,4-Dihydroxy-2-naphthoate. 1,4-Dihydroxy-2-naphthoyl-CoA + H2O <=> 1,4-Dihydroxy-2-naphthoate + CoA (R07262, EC 3.1.2.28). Catalysed by 1,4-dihydroxy-2-naphthoyl-CoA hydrolase: NRG857_08445.
8) 1,4-Dihydroxy-2-naphthoate + all-trans-Polyprenyl diphosphate <=> Demethylmenaquinol. all-trans-Polyprenyl diphosphate + 1,4-Dihydroxy-2-naphthoate <=> Demethylmenaquinol + Diphosphate + CO2 (R10757, EC 2.5.1.74). Catalysed by 1,4-dihydroxy-2-naphthoate polyprenyltransferase: NRG857_19620.
9) Demethylmenaquinol <=> Menaquinol. Demethylmenaquinol + S-Adenosyl-L-methionine <=> Menaquinol + S-Adenosyl-L-homocysteine (R09736, EC 2.1.1.163). Catalysed by demethylmenaquinone methyltransferase / 2-methoxy-6-polyprenyl-1,4-benzoquinol methylase: ubiE (NRG857_19145).

Ubiquinone biosynthesis, prokaryotes, chorismate (+ polyprenyl-PP) => ubiquinol (module M00117, complete in this genome)
1) Chorismate <=> 4-Hydroxybenzoate. 4-Hydroxybenzoate + Pyruvate <=> Chorismate (R01302, EC 4.1.3.40). Catalysed by chorismate lyase: ubiC (NRG857_20185).
2) 4-Hydroxybenzoate + all-trans-Polyprenyl diphosphate <=> 4-Hydroxy-3-polyprenylbenzoate. all-trans-Polyprenyl diphosphate + 4-Hydroxybenzoate <=> 4-Hydroxy-3-polyprenylbenzoate + Diphosphate (R05000, EC 2.5.1.39). Catalysed by 4-hydroxybenzoate polyprenyltransferase: ubiA (NRG857_20190).
3) 4-Hydroxy-3-polyprenylbenzoate <=> 2-Polyprenylphenol. 2-Polyprenylphenol + CO2 <=> 4-Hydroxy-3-polyprenylbenzoate (R04985, EC 4.1.1.98). Catalysed by 4-hydroxy-3-polyprenylbenzoate decarboxylase: NRG857_19185; flavin prenyltransferase: NRG857_11705.
4) 2-Polyprenylphenol <=> 2-Polyprenyl-6-hydroxyphenol. 2-Polyprenylphenol + NADPH + H+ + Oxygen <=> 2-Polyprenyl-6-hydroxyphenol + NADP+ + H2O (R08768, EC 1.14.13.240). Catalysed by 2-polyprenylphenol 6-hydroxylase: NRG857_14265.
5) 2-Polyprenyl-6-hydroxyphenol <=> 2-Polyprenyl-6-methoxyphenol. 2-Polyprenyl-6-hydroxyphenol + S-Adenosyl-L-methionine <=> 2-Polyprenyl-6-methoxyphenol + S-Adenosyl-L-homocysteine (R08769, EC 2.1.1.222). Catalysed by 2-polyprenyl-6-hydroxyphenyl methylase / 3-demethylubiquinone-9 3-methyltransferase: NRG857_11320.
6) 2-Polyprenyl-6-methoxyphenol <=> 2-Methoxy-6-all-trans-polyprenyl-1,4-benzoquinol. 2-Polyprenyl-6-methoxyphenol + Oxygen <=> 2-Methoxy-6-all-trans-polyprenyl-1,4-benzoquinol + H2O (R12658, EC 1.14.13.-). Catalysed by 2-octaprenyl-6-methoxyphenol hydroxylase: NRG857_14270.
7) 2-Methoxy-6-all-trans-polyprenyl-1,4-benzoquinol <=> 5-Methoxy-2-methyl-3-(all-trans-polyprenyl)benzene-1,4-diol. S-Adenosyl-L-methionine + 2-Methoxy-6-all-trans-polyprenyl-1,4-benzoquinol <=> S-Adenosyl-L-homocysteine + 5-Methoxy-2-methyl-3-(all-trans-polyprenyl)benzene-1,4-diol (R09737, EC 2.1.1.201). Catalysed by demethylmenaquinone methyltransferase / 2-methoxy-6-polyprenyl-1,4-benzoquinol methylase: ubiE.
8) 5-Methoxy-2-methyl-3-(all-trans-polyprenyl)benzene-1,4-diol <=> 3-Demethylubiquinol. 5-Methoxy-2-methyl-3-(all-trans-polyprenyl)benzene-1,4-diol + Reduced acceptor + Oxygen <=> 3-Demethylubiquinol + Acceptor + H2O (R12067, EC 1.14.99.60). Catalysed by 3-demethoxyubiquinol 3-hydroxylase: ubiF (NRG857_02990).
9) 3-Demethylubiquinol <=> Ubiquinol. S-Adenosyl-L-methionine + 3-Demethylubiquinol <=> S-Adenosyl-L-homocysteine + Ubiquinol (R12657, EC 2.1.1.64). Catalysed by 2-polyprenyl-6-hydroxyphenyl methylase / 3-demethylubiquinone-9 3-methyltransferase: NRG857_11320.

C5 isoprenoid biosynthesis, non-mevalonate pathway (module M00096, complete in this genome)
1) D-Glyceraldehyde 3-phosphate + Pyruvate <=> 1-Deoxy-D-xylulose 5-phosphate. Pyruvate + D-Glyceraldehyde 3-phosphate <=> 1-Deoxy-D-xylulose 5-phosphate + CO2 (R05636, EC 2.2.1.7). Catalysed by 1-deoxy-D-xylulose-5-phosphate synthase: NRG857_01975.
2) 1-Deoxy-D-xylulose 5-phosphate <=> 2-C-Methyl-D-erythritol 4-phosphate. 2-C-Methyl-D-erythritol 4-phosphate + NADP+ <=> 1-Deoxy-D-xylulose 5-phosphate + NADPH + H+ (R05688, EC 1.1.1.267). Catalysed by 1-deoxy-D-xylulose-5-phosphate reductoisomerase: NRG857_00885.
3) 2-C-Methyl-D-erythritol 4-phosphate <=> 4-(Cytidine 5'-diphospho)-2-C-methyl-D-erythritol. 2-C-Methyl-D-erythritol 4-phosphate + CTP <=> 4-(Cytidine 5'-diphospho)-2-C-methyl-D-erythritol + Diphosphate (R05633, EC 2.7.7.60). Catalysed by 2-C-methyl-D-erythritol 4-phosphate cytidylyltransferase: ispD (NRG857_13465).
4) 4-(Cytidine 5'-diphospho)-2-C-methyl-D-erythritol <=> 2-Phospho-4-(cytidine 5'-diphospho)-2-C-methyl-D-erythritol. 4-(Cytidine 5'-diphospho)-2-C-methyl-D-erythritol + ATP <=> 2-Phospho-4-(cytidine 5'-diphospho)-2-C-methyl-D-erythritol + ADP (R05634, EC 2.7.1.148). Catalysed by 4-diphosphocytidyl-2-C-methyl-D-erythritol kinase: ipk (NRG857_06185).
5) 2-Phospho-4-(cytidine 5'-diphospho)-2-C-methyl-D-erythritol <=> 2-C-Methyl-D-erythritol 2,4-cyclodiphosphate. 2-Phospho-4-(cytidine 5'-diphospho)-2-C-methyl-D-erythritol <=> 2-C-Methyl-D-erythritol 2,4-cyclodiphosphate + CMP (R05637, EC 4.6.1.12). Catalysed by 2-C-methyl-D-erythritol 2,4-cyclodiphosphate synthase: ispF (NRG857_13460).
6) 2-C-Methyl-D-erythritol 2,4-cyclodiphosphate <=> 1-Hydroxy-2-methyl-2-butenyl 4-diphosphate. 2-C-Methyl-D-erythritol 2,4-cyclodiphosphate + 2 Reduced ferredoxin <=> 1-Hydroxy-2-methyl-2-butenyl 4-diphosphate + H2O + 2 Oxidized ferredoxin (R08689, EC 1.17.7.1). Catalysed by (E)-4-hydroxy-3-methylbut-2-enyl-diphosphate synthase: ispG (NRG857_12515). Alternatively: 1-Hydroxy-2-methyl-2-butenyl 4-diphosphate + H2O + Oxidized flavodoxin <=> 2-C-Methyl-D-erythritol 2,4-cyclodiphosphate + Reduced flavodoxin (R10859, EC 1.17.7.3). Catalysed by (E)-4-hydroxy-3-methylbut-2-enyl-diphosphate synthase: ispG.
7) 1-Hydroxy-2-methyl-2-butenyl 4-diphosphate <=> Isopentenyl diphosphate. 1-Hydroxy-2-methyl-2-butenyl 4-diphosphate + 2 Reduced ferredoxin + 2 H+ <=> Isopentenyl diphosphate + 2 Oxidized ferredoxin + H2O (R05884, EC 1.17.7.4). Catalysed by 4-hydroxy-3-methylbut-2-en-1-yl diphosphate reductase: ispH (NRG857_00140).
8) Isopentenyl diphosphate <=> Dimethylallyl diphosphate (R01123, EC 5.3.3.2). Catalysed by isopentenyl-diphosphate Delta-isomerase: NRG857_14180.

Siroheme biosynthesis, glutamyl-tRNA => siroheme (module M00846, complete in this genome)
1) L-Glutamyl-tRNA(Glu) <=> (S)-4-Amino-5-oxopentanoate. Reaction R04109 (hemA), as in step 2 of module M00121.
2) (S)-4-Amino-5-oxopentanoate <=> 5-Aminolevulinate. Reaction R02272 (NRG857_00800), as in step 3 of module M00121.
3) 5-Aminolevulinate <=> Porphobilinogen. Reaction R00036 (NRG857_01735), as in step 4 of module M00121.
4) Porphobilinogen <=> Hydroxymethylbilane. Reaction R00084 (hemC), as in step 5 of module M00121.
5) Hydroxymethylbilane <=> Uroporphyrinogen III. Reaction R03165 (hemD), as in step 6 of module M00121.
6) Uroporphyrinogen III <=> Precorrin 2. 2 S-Adenosyl-L-methionine + Uroporphyrinogen III <=> 2 S-Adenosyl-L-homocysteine + Precorrin 2 (R03194, EC 2.1.1.107). Catalysed by uroporphyrin-III C-methyltransferase / precorrin-2 dehydrogenase / sirohydrochlorin ferrochelatase: cysG (NRG857_16700); uroporphyrin-III C-methyltransferase: NRG857_18875.
7) Precorrin 2 <=> Sirohydrochlorin. Precorrin 2 + NAD+ <=> Sirohydrochlorin + NADH + H+ (R03947, EC 1.3.1.76). Catalysed by uroporphyrin-III C-methyltransferase / precorrin-2 dehydrogenase / sirohydrochlorin ferrochelatase: cysG.
8) Sirohydrochlorin <=> Siroheme. Siroheme + 2 H+ <=> Fe2+ + Sirohydrochlorin (R02864, EC 4.99.1.4). Catalysed by uroporphyrin-III C-methyltransferase / precorrin-2 dehydrogenase / sirohydrochlorin ferrochelatase: cysG.

Ubiquinone biosynthesis, O2-independent, prokaryotes, chorismate (+ polyprenyl-PP) => ubiquinol (module M00989, complete in this genome)
1) Chorismate <=> 4-Hydroxybenzoate. Reaction R01302 (ubiC), as in step 1 of module M00117.
2) 4-Hydroxybenzoate + all-trans-Polyprenyl diphosphate <=> 4-Hydroxy-3-polyprenylbenzoate. Reaction R05000 (ubiA), as in step 2 of module M00117.
3) 4-Hydroxy-3-polyprenylbenzoate <=> 2-Polyprenylphenol. Reaction R04985 (NRG857_19185, NRG857_11705), as in step 3 of module M00117.
4) 2-Polyprenylphenol <=> 2-Polyprenyl-6-hydroxyphenol. 2-Polyprenylphenol + Prephenate + Acceptor <=> 2-Polyprenyl-6-hydroxyphenol + Phenylpyruvate + CO2 + Reduced acceptor (R13439, EC 1.97.1.15). Catalysed by 2-(all-trans-polyprenyl)phenol 6-hydroxylase (prephenate) UbiU: NRG857_15670; 2-(all-trans-polyprenyl)phenol 6-hydroxylase (prephenate) UbiV: NRG857_15675.
5) 2-Polyprenyl-6-hydroxyphenol <=> 2-Polyprenyl-6-methoxyphenol. Reaction R08769 (NRG857_11320), as in step 5 of module M00117.
6) 2-Polyprenyl-6-methoxyphenol <=> 2-Methoxy-6-all-trans-polyprenyl-1,4-benzoquinol. 2-Polyprenyl-6-methoxyphenol + Prephenate + Acceptor <=> 2-Methoxy-6-all-trans-polyprenyl-1,4-benzoquinol + Phenylpyruvate + CO2 + Reduced acceptor (R13440, EC 1.97.1.15). Catalysed by 2-(all-trans-polyprenyl)phenol 6-hydroxylase (prephenate) UbiU: NRG857_15670; 2-(all-trans-polyprenyl)phenol 6-hydroxylase (prephenate) UbiV: NRG857_15675.
7) 2-Methoxy-6-all-trans-polyprenyl-1,4-benzoquinol <=> 5-Methoxy-2-methyl-3-(all-trans-polyprenyl)benzene-1,4-diol. Reaction R09737 (ubiE), as in step 7 of module M00117.
8) 5-Methoxy-2-methyl-3-(all-trans-polyprenyl)benzene-1,4-diol <=> 3-Demethylubiquinol. 5-Methoxy-2-methyl-3-(all-trans-polyprenyl)benzene-1,4-diol + Prephenate + Acceptor <=> 3-Demethylubiquinol + Phenylpyruvate + CO2 + Reduced acceptor (R13441, EC 1.97.1.15). Catalysed by 2-(all-trans-polyprenyl)phenol 6-hydroxylase (prephenate) UbiU: NRG857_15670; 2-(all-trans-polyprenyl)phenol 6-hydroxylase (prephenate) UbiV: NRG857_15675.
9) 3-Demethylubiquinol <=> Ubiquinol. Reaction R12657 (NRG857_11320), as in step 9 of module M00117.

Shikimate pathway, phosphoenolpyruvate + erythrose-4P => chorismate (module M00022, complete in this genome)
1) Phosphoenolpyruvate + D-Erythrose 4-phosphate <=> 2-Dehydro-3-deoxy-D-arabino-heptonate 7-phosphate. Phosphoenolpyruvate + D-Erythrose 4-phosphate + H2O <=> 2-Dehydro-3-deoxy-D-arabino-heptonate 7-phosphate + Orthophosphate (R01826, EC 2.5.1.54). Catalysed by 3-deoxy-7-phosphoheptulonate synthase: NRG857_03335, NRG857_08540, NRG857_12920, NRG857_30017.
2) 2-Dehydro-3-deoxy-D-arabino-heptonate 7-phosphate <=> 3-Dehydroquinate. 2-Dehydro-3-deoxy-D-arabino-heptonate 7-phosphate <=> 3-Dehydroquinate + Orthophosphate (R03083, EC 4.2.3.4). Catalysed by 3-dehydroquinate synthase: aroB (NRG857_16775).
3) 3-Dehydroquinate <=> 3-Dehydroshikimate. 3-Dehydroquinate <=> 3-Dehydroshikimate + H2O (R03084, EC 4.2.1.10). Catalysed by 3-dehydroquinate dehydratase I: aroD (NRG857_08480).
4) 3-Dehydroshikimate <=> Shikimate. Shikimate + NADP+ <=> 3-Dehydroshikimate + NADPH + H+ (R02413, EC 1.1.1.25, 1.1.1.282). Catalysed by shikimate dehydrogenase: aroE (NRG857_16255); quinate/shikimate dehydrogenase: NRG857_08475.
5) Shikimate <=> Shikimate 3-phosphate. ATP + Shikimate <=> ADP + Shikimate 3-phosphate (R02412, EC 2.7.1.71). Catalysed by shikimate kinase: aroL (NRG857_01810), aroK (NRG857_16780).
6) Shikimate 3-phosphate <=> 5-O-(1-Carboxyvinyl)-3-phosphoshikimate. Phosphoenolpyruvate + Shikimate 3-phosphate <=> Orthophosphate + 5-O-(1-Carboxyvinyl)-3-phosphoshikimate (R03460, EC 2.5.1.19). Catalysed by 3-phosphoshikimate 1-carboxyvinyltransferase: NRG857_04135.
7) 5-O-(1-Carboxyvinyl)-3-phosphoshikimate <=> Chorismate. 5-O-(1-Carboxyvinyl)-3-phosphoshikimate <=> Chorismate + Orthophosphate (R01714, EC 4.2.3.5). Catalysed by chorismate synthase: NRG857_11795.

Tryptophan biosynthesis, chorismate => tryptophan (module M00023, complete in this genome)
1) Chorismate <=> Anthranilate. Chorismate + Ammonia <=> Anthranilate + Pyruvate + H2O (R00985, EC 4.1.3.27). Catalysed by anthranilate synthase component I: NRG857_06490; anthranilate synthase/phosphoribosyltransferase: NRG857_06485. Alternatively: Chorismate + L-Glutamine <=> Anthranilate + Pyruvate + L-Glutamate (R00986, EC 4.1.3.27). Catalysed by anthranilate synthase component I: NRG857_06490; anthranilate synthase/phosphoribosyltransferase: NRG857_06485.
2) Anthranilate <=> N-(5-Phospho-D-ribosyl)anthranilate. N-(5-Phospho-D-ribosyl)anthranilate + Diphosphate <=> Anthranilate + 5-Phospho-alpha-D-ribose 1-diphosphate (R01073, EC 2.4.2.18). Catalysed by anthranilate synthase/phosphoribosyltransferase: NRG857_06485.
3) N-(5-Phospho-D-ribosyl)anthranilate <=> 1-(2-Carboxyphenylamino)-1-deoxy-D-ribulose 5-phosphate (R03509, EC 5.3.1.24). Catalysed by indole-3-glycerol phosphate synthase / phosphoribosylanthranilate isomerase: NRG857_06480.
4) 1-(2-Carboxyphenylamino)-1-deoxy-D-ribulose 5-phosphate <=> Indoleglycerol phosphate. 1-(2-Carboxyphenylamino)-1-deoxy-D-ribulose 5-phosphate <=> Indoleglycerol phosphate + CO2 + H2O (R03508, EC 4.1.1.48). Catalysed by indole-3-glycerol phosphate synthase / phosphoribosylanthranilate isomerase: NRG857_06480.
5) Indoleglycerol phosphate <=> L-Tryptophan. L-Serine + Indoleglycerol phosphate <=> L-Tryptophan + D-Glyceraldehyde 3-phosphate + H2O (R02722, EC 4.2.1.20). Catalysed by tryptophan synthase alpha chain: trpA (NRG857_06470); tryptophan synthase beta chain: NRG857_06475.

Glyoxylate cycle (module M00012, complete in this genome)
1) Acetyl-CoA + Oxaloacetate <=> Citrate. Citrate + CoA <=> Acetyl-CoA + H2O + Oxaloacetate (R00351, EC 2.3.3.1, 2.3.3.5). Catalysed by citrate synthase: gltA (NRG857_03205); 2-methylcitrate synthase: NRG857_01630.
2) Citrate <=> cis-Aconitate. Citrate <=> cis-Aconitate + H2O (R01325, EC 4.2.1.3). Catalysed by aconitate hydratase: NRG857_03425, NRG857_06560; aconitate hydratase 2 / 2-methylisocitrate dehydratase: NRG857_00615.
3) cis-Aconitate <=> Isocitrate. Isocitrate <=> cis-Aconitate + H2O (R01900, EC 4.2.1.3). Catalysed by aconitate hydratase: NRG857_03425, NRG857_06560; aconitate hydratase 2 / 2-methylisocitrate dehydratase: NRG857_00615.
4) Isocitrate <=> Glyoxylate. Isocitrate <=> Succinate + Glyoxylate (R00479, EC 4.1.3.1). Catalysed by isocitrate/methylisocitrate lyase: NRG857_20015.
5) Acetyl-CoA + Glyoxylate <=> (S)-Malate. (S)-Malate + CoA <=> Acetyl-CoA + H2O + Glyoxylate (R00472, EC 2.3.3.9). Catalysed by malate synthase: NRG857_14730, NRG857_20010.
6) (S)-Malate <=> Oxaloacetate. (S)-Malate + NAD+ <=> Oxaloacetate + NADH + H+ (R00342, EC 1.1.1.37). Catalysed by malate dehydrogenase: NRG857_16015.

Threonine biosynthesis, aspartate => homoserine => threonine (module M00018, complete in this genome)
1) L-Aspartate <=> 4-Phospho-L-aspartate. ATP + L-Aspartate <=> ADP + 4-Phospho-L-aspartate (R00480, EC 2.7.2.4). Catalysed by aspartate kinase: NRG857_20105; bifunctional aspartokinase / homoserine dehydrogenase 1: thrA (NRG857_00015); bifunctional aspartokinase / homoserine dehydrogenase 2: metL (NRG857_19670).
2) 4-Phospho-L-aspartate <=> L-Aspartate 4-semialdehyde. L-Aspartate 4-semialdehyde + Orthophosphate + NADP+ <=> 4-Phospho-L-aspartate + NADPH + H+ (R02291, EC 1.2.1.11). Catalysed by aspartate-semialdehyde dehydrogenase: NRG857_17035.
3) L-Aspartate 4-semialdehyde <=> L-Homoserine. L-Homoserine + NAD+ <=> L-Aspartate 4-semialdehyde + NADH + H+ (R01773, EC 1.1.1.3). Catalysed by bifunctional aspartokinase / homoserine dehydrogenase 1: thrA; bifunctional aspartokinase / homoserine dehydrogenase 2: metL. Alternatively: L-Homoserine + NADP+ <=> L-Aspartate 4-semialdehyde + NADPH + H+ (R01775, EC 1.1.1.3). Catalysed by bifunctional aspartokinase / homoserine dehydrogenase 1: thrA; bifunctional aspartokinase / homoserine dehydrogenase 2: metL.
4) L-Homoserine <=> O-Phospho-L-homoserine. ATP + L-Homoserine <=> ADP + O-Phospho-L-homoserine (R01771, EC 2.7.1.39). Catalysed by homoserine kinase: NRG857_00020.
5) O-Phospho-L-homoserine <=> L-Threonine. O-Phospho-L-homoserine + H2O <=> L-Threonine + Orthophosphate (R01466, EC 4.2.3.1). Catalysed by threonine synthase: NRG857_00025.

Pantothenate biosynthesis, valine/L-aspartate => pantothenate (module M00119, complete in this genome)
1) L-Valine <=> 3-Methyl-2-oxobutanoic acid. Reaction R01214 (NRG857_18730), as in step 5 of module M00019.
2) 3-Methyl-2-oxobutanoic acid <=> 2-Dehydropantoate. 5,10-Methylenetetrahydrofolate + 3-Methyl-2-oxobutanoic acid + H2O <=> Tetrahydrofolate + 2-Dehydropantoate (R01226, EC 2.1.2.11). Catalysed by 3-methyl-2-oxobutanoate hydroxymethyltransferase: panB (NRG857_00695).
3) 2-Dehydropantoate <=> (R)-Pantoate. (R)-Pantoate + NADP+ <=> 2-Dehydropantoate + NADPH + H+ (R02472, EC 1.1.1.169). Catalysed by 2-dehydropantoate 2-reductase: NRG857_02000.
4) New starting compound: L-Aspartate <=> beta-Alanine. L-Aspartate <=> beta-Alanine + CO2 (R00489, EC 4.1.1.11, 4.1.1.15). Catalysed by aspartate 1-decarboxylase: NRG857_00680; glutamate decarboxylase: NRG857_07375, NRG857_17475.
